Pseudomonas putida KT2440 (brsynth/rptools): seed:De Novo Purine Biosynthesis/PRPP to AIR
Organism: Pseudomonas putida KT2440
4 reactions and 4 genes.

1. R26F0C5C0, EC 2.1.2.3, 3.5.4.10
   IMP + H2O <=> 5-formamido-1-(5-phospho-D-ribosyl)imidazole-4-carboxamide(2-)  (cytoplasm)
   Genes: PUR9_PSEPK
   Rhea 18445, 18446; KEGG R01127; MetaNetX MNXR100783

2. RC63EFB16, EC 2.4.2.14
   H2O + L-glutamine + 5-phospho-alpha-D-ribose 1-diphosphate => diphosphate + L-glutamate + 5-phospho-beta-D-ribosylaminium(1-)  (cytoplasm)
   Genes: Q88LD5_PSEPK
   Rhea 14905, 14906; KEGG R01072; MetaNetX MNXR100287

3. RB87F9B6, EC 6.3.4.13
   glycine + ATP + 5-phospho-beta-D-ribosylaminium(1-) => H(+) + N(1)-(5-phospho-D-ribosyl)glycinamide(1-) + ADP + phosphate  (cytoplasm)
   Genes: PUR2_PSEPK
   KEGG R04144; MetaNetX MNXR103139

4. R8C94D057, EC 2.1.2.-
   ATP + formate + N(1)-(5-phospho-D-ribosyl)glycinamide(1-) => H(+) + N(2)-formyl-N(1)-(5-phospho-D-ribosyl)glycinamide(2-) + ADP + phosphate  (cytoplasm)
   Genes: PURT_PSEPK
   Rhea 24829, 24830; KEGG R06974; MetaNetX MNXR100042

Genes: PUR9_PSEPK, PURT_PSEPK, PUR2_PSEPK, Q88LD5_PSEPK